Pathway: Biosynthesis of secondary metabolites - Paenibacillus bovis (part 3 of 3)
KEGG pathway pbv01110
Organism: Paenibacillus bovis (Prokaryotes > Bacteria > Bacilli > Paenibacillus)
Derived from the reference map by orthology, which does not show that the pathway is active here.

Further reactions
- L-Glutamate 5-semialdehyde <=> L-Glutamyl 5-phosphate. L-Glutamate 5-semialdehyde + Orthophosphate + NADP+ <=> L-Glutamyl 5-phosphate + NADPH + H+ (R03313, EC 1.2.1.41). Catalysed by glutamate-5-semialdehyde dehydrogenase: AR543_16250.
- N-Acetyl-L-glutamate 5-semialdehyde <=> N-Acetyl-L-glutamate 5-phosphate. N-Acetyl-L-glutamate 5-semialdehyde + Orthophosphate + NADP+ <=> N-Acetyl-L-glutamate 5-phosphate + NADPH + H+ (R03443, EC 1.2.1.38). Catalysed by N-acetyl-gamma-glutamyl-phosphate reductase: AR543_22420.
- S-Adenosylmethioninamine + Putrescine <=> Spermidine. S-Adenosylmethioninamine + Putrescine <=> 5'-Methylthioadenosine + Spermidine (R01920, EC 2.5.1.16). Catalysed by spermidine synthase: AR543_03325, AR543_12270.
- sn-Glycerol 3-phosphate <=> Glycerone phosphate. sn-Glycerol 3-phosphate + NAD+ <=> Glycerone phosphate + NADH + H+ (R00842, EC 1.1.1.94). Catalysed by glycerol-3-phosphate dehydrogenase (NAD(P)+): AR543_16590.
- sn-Glycerol 3-phosphate <=> Glycerone phosphate. sn-Glycerol 3-phosphate + NADP+ <=> Glycerone phosphate + NADPH + H+ (R00844, EC 1.1.1.94). Catalysed by glycerol-3-phosphate dehydrogenase (NAD(P)+): AR543_16590.
- sn-Glycerol 3-phosphate <=> Glycerone phosphate. sn-Glycerol 3-phosphate + FAD <=> Glycerone phosphate + FADH2 (R00848, EC 1.1.5.3). Catalysed by glycerol-3-phosphate dehydrogenase: AR543_21560.
- sn-Glycerol 3-phosphate <=> 1-Acyl-sn-glycerol 3-phosphate. Acyl phosphate + sn-Glycerol 3-phosphate <=> 1-Acyl-sn-glycerol 3-phosphate + Orthophosphate (R12241, EC 2.3.1.275). Catalysed by acyl phosphate:glycerol-3-phosphate acyltransferase: AR543_16595.
- D-Ribulose 5-phosphate <=> D-Xylulose 5-phosphate (R01529, EC 5.1.3.1). Catalysed by ribulose-phosphate 3-epimerase: AR543_17390.
- 2-Polyprenyl-6-methoxy-1,4-benzoquinone <=> 2-Polyprenyl-3-methyl-6-methoxy-1,4-benzoquinone. 2-Polyprenyl-6-methoxy-1,4-benzoquinone + S-Adenosyl-L-methionine <=> 2-Polyprenyl-3-methyl-6-methoxy-1,4-benzoquinone + S-Adenosyl-L-homocysteine (R08774). Catalysed by demethylmenaquinone methyltransferase / 2-methoxy-6-polyprenyl-1,4-benzoquinol methylase: AR543_16560.
- D-Fructose 6-phosphate <=> D-Fructose 1,6-bisphosphate. ATP + D-Fructose 6-phosphate <=> ADP + D-Fructose 1,6-bisphosphate (R00756, EC 2.7.1.11). Catalysed by 6-phosphofructokinase 1: AR543_10365.
- D-Fructose 1,6-bisphosphate <=> Glycerone phosphate + D-Glyceraldehyde 3-phosphate (R01068, EC 4.1.2.13). Catalysed by fructose-bisphosphate aldolase, class II: AR543_03355.
- D-Glyceraldehyde 3-phosphate <=> Glycerone phosphate (R01015, EC 5.3.1.1). Catalysed by triosephosphate isomerase (TIM): AR543_03660.
- D-Glyceraldehyde 3-phosphate <=> 3-Phospho-D-glyceroyl phosphate. D-Glyceraldehyde 3-phosphate + Orthophosphate + NAD+ <=> 3-Phospho-D-glyceroyl phosphate + NADH + H+ (R01061, EC 1.2.1.12). Catalysed by glyceraldehyde 3-phosphate dehydrogenase (phosphorylating): AR543_03650.
- D-Glyceraldehyde 3-phosphate + D-Fructose 6-phosphate <=> D-Erythrose 4-phosphate + D-Xylulose 5-phosphate. D-Fructose 6-phosphate + D-Glyceraldehyde 3-phosphate <=> D-Erythrose 4-phosphate + D-Xylulose 5-phosphate (R01067, EC 2.2.1.1). Catalysed by transketolase: AR543_08605.
- D-Glyceraldehyde 3-phosphate + Sedoheptulose 7-phosphate <=> D-Xylulose 5-phosphate + D-Ribose 5-phosphate. Sedoheptulose 7-phosphate + D-Glyceraldehyde 3-phosphate <=> D-Ribose 5-phosphate + D-Xylulose 5-phosphate (R01641, EC 2.2.1.1). Catalysed by transketolase: AR543_08605.
- D-Ribose 5-phosphate <=> 5-Phospho-alpha-D-ribose 1-diphosphate. ATP + D-Ribose 5-phosphate <=> AMP + 5-Phospho-alpha-D-ribose 1-diphosphate (R01049, EC 2.7.6.1). Catalysed by ribose-phosphate pyrophosphokinase: AR543_03040, AR543_03580.
- D-Ribose 5-phosphate <=> D-Ribulose 5-phosphate (R01056, EC 5.3.1.6). Catalysed by ribose 5-phosphate isomerase A: AR543_10785.
- D-Glyceraldehyde 3-phosphate + Sedoheptulose 7-phosphate <=> D-Erythrose 4-phosphate + D-Fructose 6-phosphate. Sedoheptulose 7-phosphate + D-Glyceraldehyde 3-phosphate <=> D-Erythrose 4-phosphate + D-Fructose 6-phosphate (R08575, EC 2.2.1.2). Catalysed by transaldolase: AR543_10740.
- D-Fructose 6-phosphate <=> D-Fructose 1,6-bisphosphate. D-Fructose 1,6-bisphosphate + H2O <=> D-Fructose 6-phosphate + Orthophosphate (R00762, EC 3.1.3.11). Catalysed by fructose-1,6-bisphosphatase II: AR543_13490.
- L-2-Aminoadipate <=> 2-Oxoadipate. L-2-Aminoadipate + 2-Oxoglutarate <=> 2-Oxoadipate + L-Glutamate (R01939, EC 2.6.1.39). Catalysed by 2-aminoadipate transaminase: AR543_09460, AR543_13215.
- 2-Oxoadipate <=> Glutaryl-CoA. 2-Oxoadipate + CoA + NAD+ <=> Glutaryl-CoA + CO2 + NADH + H+ (R01933, EC 1.2.1.-). Catalysed by dihydrolipoyl dehydrogenase: AR543_15155, AR543_16860; 2-oxoglutarate dehydrogenase E2 component (dihydrolipoamide succinyltransferase): AR543_11800.
- Deacetylcephalosporin C <=> Cephalosporin C. Cephalosporin C + H2O <=> Deacetylcephalosporin C + Acetate (R03062, EC 3.1.1.41). Catalysed by cephalosporin-C deacetylase: AR543_20345.
- Indole <=> L-Tryptophan. L-Serine + Indole <=> L-Tryptophan + H2O (R00674, EC 4.2.1.20). Catalysed by tryptophan synthase alpha chain: AR543_16485; tryptophan synthase beta chain: AR543_16490.
- S-Adenosyl-L-methionine <=> S-Adenosylmethioninamine. S-Adenosyl-L-methionine + H+ <=> S-Adenosylmethioninamine + CO2 (R00178, EC 4.1.1.50). Catalysed by S-adenosylmethionine decarboxylase: AR543_08860, AR543_20025.
- 2,3,4,5-Tetrahydrodipicolinate <=> N-Acetyl-L-2-amino-6-oxopimelate. 2,3,4,5-Tetrahydrodipicolinate + Acetyl-CoA + H2O <=> N-Acetyl-L-2-amino-6-oxopimelate + CoA (R04364, EC 2.3.1.89). Catalysed by tetrahydrodipicolinate N-acetyltransferase: AR543_01405.
- L-Arginine <=> Urea + L-Ornithine. L-Arginine + H2O <=> L-Ornithine + Urea (R00551, EC 3.5.3.1). Catalysed by arginase: AR543_06540.
- L-Arginine <=> Agmatine. L-Arginine <=> Agmatine + CO2 (R00566, EC 4.1.1.19). Catalysed by arginine decarboxylase: AR543_17640.
- Agmatine <=> N-Carbamoylputrescine. Agmatine + H2O <=> N-Carbamoylputrescine + Ammonia (R01416, EC 3.5.3.12). Catalysed by agmatine deiminase: AR543_04255.
- Prephenate <=> 3-(4-Hydroxyphenyl)pyruvate. Prephenate + NAD+ <=> 3-(4-Hydroxyphenyl)pyruvate + CO2 + NADH + H+ (R01728, EC 1.3.1.12). Catalysed by prephenate dehydrogenase: AR543_16475.
- Isocitrate <=> Oxalosuccinate. Isocitrate + NADP+ <=> Oxalosuccinate + NADPH + H+ (R01899, EC 1.1.1.42). Catalysed by isocitrate dehydrogenase: AR543_09870.
- Oxalosuccinate <=> 2-Oxoglutarate. Oxalosuccinate <=> 2-Oxoglutarate + CO2 (R00268, EC 1.1.1.42). Catalysed by isocitrate dehydrogenase: AR543_09870.
- (S)-Malate <=> Oxaloacetate. (S)-Malate + Quinone <=> Oxaloacetate + Hydroquinone (R00361, EC 1.1.5.4). Catalysed by malate dehydrogenase (quinone): AR543_02410.
- (S)-Malate <=> Fumarate. (S)-Malate <=> Fumarate + H2O (R01082, EC 4.2.1.2). Catalysed by fumarate hydratase, class II: AR543_10755.
- D-Glucose 1-phosphate <=> alpha-D-Glucose 6-phosphate (R00959, EC 5.4.2.2). Catalysed by phosphoglucomutase: AR543_22610.
- alpha-D-Glucose 6-phosphate <=> beta-D-Glucose 6-phosphate (R02739, EC 5.3.1.9). Catalysed by glucose-6-phosphate isomerase: AR543_08620.
- beta-D-Glucose 6-phosphate <=> D-Glucono-1,5-lactone 6-phosphate. beta-D-Glucose 6-phosphate + NADP+ <=> D-Glucono-1,5-lactone 6-phosphate + NADPH + H+ (R02736, EC 1.1.1.363, 1.1.1.49). Catalysed by glucose-6-phosphate 1-dehydrogenase: AR543_04710, AR543_20890.
- D-Glucono-1,5-lactone 6-phosphate <=> 6-Phospho-D-gluconate. D-Glucono-1,5-lactone 6-phosphate + H2O <=> 6-Phospho-D-gluconate (R02035, EC 3.1.1.31). Catalysed by 6-phosphogluconolactonase: AR543_04840, AR543_11740.
- 6-Phospho-D-gluconate <=> D-Ribulose 5-phosphate. 6-Phospho-D-gluconate + NADP+ <=> D-Ribulose 5-phosphate + CO2 + NADPH + H+ (R01528, EC 1.1.1.44). Catalysed by 6-phosphogluconate dehydrogenase: AR543_04715, AR543_17620.
- 6-Phospho-D-gluconate <=> D-Ribulose 5-phosphate. 6-Phospho-D-gluconate + NAD+ <=> D-Ribulose 5-phosphate + CO2 + NADH + H+ (R10221, EC 1.1.1.343). Catalysed by 6-phosphogluconate dehydrogenase: AR543_04715, AR543_17620.
- beta-D-Glucose 6-phosphate <=> D-Glucono-1,5-lactone 6-phosphate. beta-D-Glucose 6-phosphate + NAD+ <=> D-Glucono-1,5-lactone 6-phosphate + NADH + H+ (R10907, EC 1.1.1.363). Catalysed by glucose-6-phosphate 1-dehydrogenase: AR543_04710, AR543_20890.
- alpha-D-Glucose 6-phosphate <=> beta-D-Fructose 6-phosphate (R02740, EC 5.3.1.9). Catalysed by glucose-6-phosphate isomerase: AR543_08620.
- alpha-D-Glucose 6-phosphate <=> D-Fructose 6-phosphate (R13199, EC 5.3.1.9). Catalysed by glucose-6-phosphate isomerase: AR543_08620.
- D-Glucose 1-phosphate <=> D-Glucose 6-phosphate (R08639, EC 5.4.2.2). Catalysed by phosphoglucomutase: AR543_22610.
- D-Glucose 6-phosphate <=> D-Glucose. ATP + D-Glucose <=> ADP + D-Glucose 6-phosphate (R00299, EC 2.7.1.2). Catalysed by glucokinase: AR543_03595, AR543_05040.
- D-Gluconic acid <=> 6-Phospho-D-gluconate. ATP + D-Gluconic acid <=> ADP + 6-Phospho-D-gluconate (R01737, EC 2.7.1.12). Catalysed by gluconokinase: AR543_01505, AR543_19370.
- D-Glucose 6-phosphate <=> D-Fructose 6-phosphate (R00771, EC 5.3.1.9). Catalysed by glucose-6-phosphate isomerase: AR543_08620.
- 1D-myo-Inositol 3-phosphate <=> myo-Inositol. 1D-myo-Inositol 3-phosphate + H2O <=> myo-Inositol + Orthophosphate (R01187, EC 3.1.3.25). Catalysed by myo-inositol-1(or 4)-monophosphatase: AR543_05515.
- Starch <=> D-Glucose 1-phosphate. Starch + Orthophosphate <=> Amylose + D-Glucose 1-phosphate (R02111, EC 2.4.1.1). Catalysed by glycogen phosphorylase: AR543_12770; pullulanase: AR543_19385.
- Starch <=> Maltose + Dextrin. Starch <=> Dextrin + Maltose (R02112, EC 3.2.1.1, 3.2.1.133). Catalysed by alpha-amylase: AR543_01095, AR543_14675; cyclomaltodextrinase / maltogenic alpha-amylase / neopullulanase: AR543_04680.
- Maltodextrin <=> Maltose. Maltodextrin + H2O <=> Maltose (R11262, EC 3.2.1.1, 3.2.1.133). Catalysed by alpha-amylase: AR543_01095, AR543_14675; cyclomaltodextrinase / maltogenic alpha-amylase / neopullulanase: AR543_04680.
- L-Homoserine <=> O-Succinyl-L-homoserine. Succinyl-CoA + L-Homoserine <=> CoA + O-Succinyl-L-homoserine (R01777, EC 2.3.1.46). Catalysed by homoserine O-succinyltransferase/O-acetyltransferase: AR543_09345.
- O-Succinyl-L-homoserine <=> Succinate + L-Cystathionine. O-Succinyl-L-homoserine + L-Cysteine <=> L-Cystathionine + Succinate (R03260, EC 2.5.1.48). Catalysed by cystathionine gamma-synthase: AR543_09350.
- Succinate <=> Succinyl-CoA. ATP + Succinate + CoA <=> ADP + Orthophosphate + Succinyl-CoA (R00405, EC 6.2.1.5). Catalysed by succinyl-CoA synthetase alpha subunit: AR543_11170; succinyl-CoA synthetase beta subunit: AR543_11165.
- Succinate <=> Fumarate. Quinone + Succinate <=> Hydroquinone + Fumarate (R02164, EC 1.3.5.1). Catalysed by succinate dehydrogenase flavoprotein subunit: AR543_20540; succinate dehydrogenase iron-sulfur subunit: AR543_20535; succinate dehydrogenase cytochrome b subunit: AR543_20545.
- L-Threonine <=> Glycine. L-Threonine <=> Glycine + Acetaldehyde (R00751, EC 4.1.2.48). Catalysed by threonine aldolase: AR543_13775.
- L-Threonine <=> 2-Oxobutanoate. L-Threonine <=> 2-Oxobutanoate + Ammonia (R00996, EC 4.3.1.19). Catalysed by threonine dehydratase: AR543_06050.
- Penicillin <=> Penicilloic acid. Penicillin + H2O <=> Penicilloic acid (R06363, EC 3.5.2.6). Catalysed by beta-lactamase class A: AR543_13865.
- Fe-coproporphyrin III <=> Coproporphyrin III. Fe-coproporphyrin III + 2 H+ <=> Coproporphyrin III + Fe2+ (R11329, EC 4.99.1.9). Catalysed by protoporphyrin/coproporphyrin ferrochelatase: AR543_10275.
- Aminofructose 6-phosphate <=> Iminoerythrose 4-phosphate. Aminofructose 6-phosphate + D-Ribose 5-phosphate <=> Iminoerythrose 4-phosphate + Sedoheptulose 7-phosphate (R06590, EC 2.2.1.1). Catalysed by transketolase: AR543_08605.
- 4,4'-Diaponeurosporene <=> 4,4'-Diaponeurosporenic acid. 4,4'-Diaponeurosporene + 3 Reduced acceptor + 3 Oxygen <=> 4,4'-Diaponeurosporenic acid + 3 Acceptor + 4 H2O (R07654). Catalysed by diapolycopene oxygenase: AR543_14100.
- 4,4'-Diaponeurosporene <=> 4,4'-Diapolycopene. 4,4'-Diaponeurosporene + FAD <=> 4,4'-Diapolycopene + FADH2 (R09746, EC 1.3.8.2). Catalysed by 4,4'-diapophytoene desaturase: AR543_22780.
- 4,4'-Diapolycopene <=> 4,4'-Diapolycopenedial. 4,4'-Diapolycopene + 4 Reduced acceptor + 4 Oxygen <=> 4,4'-Diapolycopenedial + 4 Acceptor + 6 H2O (R09671, EC 1.14.99.44). Catalysed by diapolycopene oxygenase: AR543_14100.
- AMP <=> ADP. ATP + AMP <=> 2 ADP (R00127, EC 2.7.4.3). Catalysed by adenylate kinase: AR543_21850.
- IMP <=> 1-(5'-Phosphoribosyl)-5-formamido-4-imidazolecarboxamide. IMP + H2O <=> 1-(5'-Phosphoribosyl)-5-formamido-4-imidazolecarboxamide (R01127, EC 3.5.4.10). Catalysed by phosphoribosylaminoimidazolecarboxamide formyltransferase / IMP cyclohydrolase: AR543_05910.
- IMP <=> Xanthosine 5'-phosphate. IMP + NAD+ + H2O <=> Xanthosine 5'-phosphate + NADH + H+ (R01130, EC 1.1.1.205). Catalysed by IMP dehydrogenase: AR543_03215.
- Xanthosine 5'-phosphate <=> Xanthine. Xanthosine 5'-phosphate + Diphosphate <=> Xanthine + 5-Phospho-alpha-D-ribose 1-diphosphate (R02142, EC 2.4.2.22, 2.4.2.8). Catalysed by hypoxanthine phosphoribosyltransferase: AR543_03105; xanthine phosphoribosyltransferase: AR543_01670, AR543_05185, AR543_10535.
- Xanthosine 5'-phosphate <=> Xanthosine. Xanthosine 5'-phosphate + H2O <=> Xanthosine + Orthophosphate (R02719, EC 3.1.3.5). Catalysed by 5'-nucleotidase: AR543_09780; 5'-nucleotidase / UDP-sugar diphosphatase: AR543_08185.
- Xanthosine <=> Xanthine. Xanthosine + Orthophosphate <=> Xanthine + alpha-D-Ribose 1-phosphate (R02297, EC 2.4.2.1). Catalysed by purine-nucleoside phosphorylase: AR543_04480, AR543_16805; purine-nucleoside phosphorylase: AR543_12145, AR543_19245; purine/pyrimidine-nucleoside phosphorylase: AR543_08610.
- L-Asparagine <=> L-Aspartate. L-Asparagine + H2O <=> L-Aspartate + Ammonia (R00485, EC 3.5.1.1). Catalysed by L-asparaginase: AR543_01650.
- Sulfate <=> Adenylyl sulfate. ATP + Sulfate <=> Diphosphate + Adenylyl sulfate (R00529, EC 2.7.7.4). Catalysed by sulfate adenylyltransferase: AR543_21785.
- L-Asparagine <=> L-Aspartate. ATP + L-Aspartate + L-Glutamine + H2O <=> AMP + Diphosphate + L-Asparagine + L-Glutamate (R00578, EC 6.3.5.4). Catalysed by asparagine synthase (glutamine-hydrolysing): AR543_07415.
- (S)-Lactate <=> Pyruvate. (S)-Lactate + NAD+ <=> Pyruvate + NADH + H+ (R00703, EC 1.1.1.27). Catalysed by L-lactate dehydrogenase: AR543_04745, AR543_13395.
- Ethanol <=> Acetaldehyde. Ethanol + NADP+ <=> Acetaldehyde + NADPH + H+ (R00746, EC 1.1.1.2). Catalysed by alcohol dehydrogenase (NADP+): AR543_11960.
- Ethanol <=> Acetaldehyde. Ethanol + NAD+ <=> Acetaldehyde + NADH + H+ (R00754, EC 1.1.1.1). Catalysed by S-(hydroxymethyl)glutathione dehydrogenase / alcohol dehydrogenase: AR543_13450; acetaldehyde dehydrogenase / alcohol dehydrogenase: AR543_17060; alcohol dehydrogenase: AR543_04345.
- 5-Phosphoribosylamine <=> 5-Phospho-alpha-D-ribose 1-diphosphate. 5-Phosphoribosylamine + Diphosphate + L-Glutamate <=> L-Glutamine + 5-Phospho-alpha-D-ribose 1-diphosphate + H2O (R01072, EC 2.4.2.14). Catalysed by amidophosphoribosyltransferase: AR543_05890.
- L-Leucine <=> 4-Methyl-2-oxopentanoate. L-Leucine + 2-Oxoglutarate <=> 4-Methyl-2-oxopentanoate + L-Glutamate (R01090, EC 2.6.1.42). Catalysed by branched-chain amino acid aminotransferase: AR543_01440.
- Butanoyl-CoA <=> Crotonoyl-CoA. Butanoyl-CoA + NAD+ <=> Crotonoyl-CoA + NADH + H+ (R01171, EC 1.3.1.44). Catalysed by enoyl-[acyl-carrier protein] reductase / trans-2-enoyl-CoA reductase (NAD+): AR543_19155.
- alpha-D-Glucose <=> beta-D-Glucose (R01602, EC 5.1.3.3). Catalysed by aldose 1-epimerase: AR543_12375, AR543_20825.
- beta-D-Glucose <=> beta-D-Glucose 6-phosphate. ATP + beta-D-Glucose <=> ADP + beta-D-Glucose 6-phosphate (R01600, EC 2.7.1.2). Catalysed by glucokinase: AR543_03595, AR543_05040.
- Apo-[acyl-carrier protein] <=> Acyl-carrier protein. CoA + Apo-[acyl-carrier protein] <=> Adenosine 3',5'-bisphosphate + Acyl-carrier protein (R01625, EC 2.7.8.7). Catalysed by holo-[acyl-carrier protein] synthase: AR543_05370.
- alpha-D-Glucose <=> alpha-D-Glucose 6-phosphate. ATP + alpha-D-Glucose <=> ADP + alpha-D-Glucose 6-phosphate (R01786, EC 2.7.1.2). Catalysed by glucokinase: AR543_03595, AR543_05040.
- N-Acetylornithine <=> N-Acetyl-L-glutamate 5-semialdehyde. N-Acetylornithine + 2-Oxoglutarate <=> N-Acetyl-L-glutamate 5-semialdehyde + L-Glutamate (R02283, EC 2.6.1.11). Catalysed by acetylornithine/N-succinyldiaminopimelate aminotransferase: AR543_22405.
- Prunasin <=> Mandelonitrile. Prunasin + H2O <=> Mandelonitrile + D-Glucose (R02558, EC 3.2.1.21). Catalysed by beta-glucosidase: AR543_00300, AR543_03775, AR543_07890, AR543_12785, AR543_17665; beta-glucosidase: AR543_21430.
- (R,R)-Butane-2,3-diol <=> (R)-Acetoin. (R,R)-Butane-2,3-diol + NAD+ <=> (R)-Acetoin + NADH + H+ (R02946, EC 1.1.1.4). Catalysed by (R,R)-butanediol dehydrogenase / meso-butanediol dehydrogenase / diacetyl reductase: AR543_18885.
- Prunasin <=> Amygdalin. Prunasin + D-Glucose <=> Amygdalin + H2O (R02985, EC 3.2.1.21). Catalysed by beta-glucosidase: AR543_00300, AR543_03775, AR543_07890, AR543_12785, AR543_17665; beta-glucosidase: AR543_21430.
- Links (S)-2-Methylbutanoyl-CoA and CoA. (S)-2-Methylbutanoyl-CoA + Enzyme N6-(dihydrolipoyl)lysine <=> CoA + [Dihydrolipoyllysine-residue (2-methylpropanoyl)transferase] S-(2-methylbutanoyl)dihydrolipoyllysine (R03174, EC 2.3.1.168). Catalysed by 2-oxoisovalerate dehydrogenase E2 component (dihydrolipoyl transacylase): AR543_16845.
- (S,S)-Butane-2,3-diol <=> (S)-Acetoin. (S,S)-Butane-2,3-diol + NAD+ <=> (S)-Acetoin + NADH + H+ (R03707, EC 1.1.1.76). Catalysed by meso-butanediol dehydrogenase / (S,S)-butanediol dehydrogenase / diacetyl reductase: AR543_09360.
- 5-Phosphoribosylamine <=> 5'-Phosphoribosylglycinamide. ATP + 5-Phosphoribosylamine + Glycine <=> ADP + Orthophosphate + 5'-Phosphoribosylglycinamide (R04144, EC 6.3.4.13). Catalysed by phosphoribosylamine---glycine ligase: AR543_05915.
- 5'-Phosphoribosylglycinamide <=> 5'-Phosphoribosyl-N-formylglycinamide. 10-Formyltetrahydrofolate + 5'-Phosphoribosylglycinamide <=> Tetrahydrofolate + 5'-Phosphoribosyl-N-formylglycinamide (R04325, EC 2.1.2.2). Catalysed by phosphoribosylglycinamide formyltransferase 1: AR543_05905.
- 5'-Phosphoribosyl-N-formylglycinamide <=> 2-(Formamido)-N1-(5'-phosphoribosyl)acetamidine. ATP + 5'-Phosphoribosyl-N-formylglycinamide + L-Glutamine + H2O <=> ADP + Orthophosphate + 2-(Formamido)-N1-(5'-phosphoribosyl)acetamidine + L-Glutamate (R04463, EC 6.3.5.3). Catalysed by phosphoribosylformylglycinamidine synthase subunit PurS: AR543_05875; phosphoribosylformylglycinamidine synthase subunit PurQ / glutaminase: AR543_05880; phosphoribosylformylglycinamidine synthase subunit PurL: AR543_05885.
- 2-(Formamido)-N1-(5'-phosphoribosyl)acetamidine <=> Aminoimidazole ribotide. ATP + 2-(Formamido)-N1-(5'-phosphoribosyl)acetamidine <=> ADP + Orthophosphate + Aminoimidazole ribotide (R04208, EC 6.3.3.1). Catalysed by phosphoribosylformylglycinamidine cyclo-ligase: AR543_05900.
- Aminoimidazole ribotide <=> 5-Carboxyamino-1-(5-phospho-D-ribosyl)imidazole. ATP + Aminoimidazole ribotide + HCO3- <=> ADP + Orthophosphate + 5-Carboxyamino-1-(5-phospho-D-ribosyl)imidazole (R07404, EC 6.3.4.18). Catalysed by 5-(carboxyamino)imidazole ribonucleotide synthase: AR543_05860.
- 5-Carboxyamino-1-(5-phospho-D-ribosyl)imidazole <=> 1-(5-Phospho-D-ribosyl)-5-amino-4-imidazolecarboxylate (R07405, EC 5.4.99.18). Catalysed by 5-(carboxyamino)imidazole ribonucleotide mutase: AR543_05855.
- 1-(5-Phospho-D-ribosyl)-5-amino-4-imidazolecarboxylate <=> 1-(5'-Phosphoribosyl)-5-amino-4-(N-succinocarboxamide)-imidazole. ATP + 1-(5-Phospho-D-ribosyl)-5-amino-4-imidazolecarboxylate + L-Aspartate <=> ADP + Orthophosphate + 1-(5'-Phosphoribosyl)-5-amino-4-(N-succinocarboxamide)-imidazole (R04591, EC 6.3.2.6). Catalysed by phosphoribosylaminoimidazole-succinocarboxamide synthase: AR543_05870.
- 1-(5'-Phosphoribosyl)-5-amino-4-(N-succinocarboxamide)-imidazole <=> 1-(5'-Phosphoribosyl)-5-amino-4-imidazolecarboxamide. 1-(5'-Phosphoribosyl)-5-amino-4-(N-succinocarboxamide)-imidazole <=> Fumarate + 1-(5'-Phosphoribosyl)-5-amino-4-imidazolecarboxamide (R04559, EC 4.3.2.2). Catalysed by adenylosuccinate lyase: AR543_05865.
- 1-(5'-Phosphoribosyl)-5-amino-4-imidazolecarboxamide <=> 1-(5'-Phosphoribosyl)-5-formamido-4-imidazolecarboxamide. 10-Formyltetrahydrofolate + 1-(5'-Phosphoribosyl)-5-amino-4-imidazolecarboxamide <=> Tetrahydrofolate + 1-(5'-Phosphoribosyl)-5-formamido-4-imidazolecarboxamide (R04560, EC 2.1.2.3). Catalysed by phosphoribosylaminoimidazolecarboxamide formyltransferase / IMP cyclohydrolase: AR543_05910.
- 5'-Phosphoribosylglycinamide <=> 5'-Phosphoribosyl-N-formylglycinamide. Formate + ATP + 5'-Phosphoribosylglycinamide <=> ADP + Orthophosphate + 5'-Phosphoribosyl-N-formylglycinamide (R06974, EC 6.3.1.21). Catalysed by phosphoribosylglycinamide formyltransferase 2: AR543_16165.
- N6-Acetyl-LL-2,6-diaminoheptanedioate <=> N-Acetyl-L-2-amino-6-oxopimelate. N6-Acetyl-LL-2,6-diaminoheptanedioate + 2-Oxoglutarate <=> N-Acetyl-L-2-amino-6-oxopimelate + L-Glutamate (R04467, EC 2.6.1.-). Catalysed by aminotransferase: AR543_01350.
- 2-Octaprenyl-6-methoxy-1,4-benzoquinone <=> 2-Octaprenyl-3-methyl-6-methoxy-1,4-benzoquinone. 2-Octaprenyl-6-methoxy-1,4-benzoquinone + S-Adenosyl-L-methionine <=> 2-Octaprenyl-3-methyl-6-methoxy-1,4-benzoquinone + S-Adenosyl-L-homocysteine (R04990). Catalysed by demethylmenaquinone methyltransferase / 2-methoxy-6-polyprenyl-1,4-benzoquinol methylase: AR543_16560.
- meso-2,3-Butanediol <=> (S)-Acetoin. meso-2,3-Butanediol + NAD+ <=> (S)-Acetoin + NADH + H+ (R10504, EC 1.1.1.-). Catalysed by (R,R)-butanediol dehydrogenase / meso-butanediol dehydrogenase / diacetyl reductase: AR543_18885.
- meso-2,3-Butanediol <=> (R)-Acetoin. meso-2,3-Butanediol + NAD+ <=> (R)-Acetoin + NADH + H+ (R10505, EC 1.1.1.-). Catalysed by meso-butanediol dehydrogenase / (S,S)-butanediol dehydrogenase / diacetyl reductase: AR543_09360.
- Links Sinigrin and Sinigrin-6-phosphate. Sinigrin + Protein N(pi)-phospho-L-histidine <=> Sinigrin-6-phosphate + Protein histidine (R13791, EC 2.7.1.-). Catalysed by beta-glucoside PTS system EIICBA component: AR543_02330, AR543_09995, AR543_12795, AR543_15415.
- UDP-glucose <=> D-Glucose 1-phosphate. UTP + D-Glucose 1-phosphate <=> Diphosphate + UDP-glucose (R00289, EC 2.7.7.9). Catalysed by UTP--glucose-1-phosphate uridylyltransferase: AR543_05110, AR543_21400, AR543_22285, AR543_22290.
- D-Fructose <=> D-Fructose 6-phosphate. ATP + D-Fructose <=> ADP + D-Fructose 6-phosphate (R00760, EC 2.7.1.4). Catalysed by fructokinase: AR543_09320.
- Sucrose <=> D-Fructose. Sucrose + H2O <=> D-Fructose + D-Glucose (R00801, EC 3.2.1.20, 3.2.1.26). Catalysed by alpha-glucosidase: AR543_05035; beta-fructofuranosidase: AR543_05815, AR543_09860.
- UDP-glucose <=> alpha,alpha'-Trehalose 6-phosphate. UDP-glucose + alpha-D-Glucose 6-phosphate <=> UDP + alpha,alpha'-Trehalose 6-phosphate (R02737, EC 2.4.1.15). Catalysed by trehalose 6-phosphate synthase/phosphatase: AR543_15970.
- alpha,alpha'-Trehalose 6-phosphate <=> alpha,alpha-Trehalose. alpha,alpha'-Trehalose 6-phosphate + H2O <=> alpha,alpha-Trehalose + Orthophosphate (R02778, EC 3.1.3.12). Catalysed by trehalose 6-phosphate synthase/phosphatase: AR543_15970.
- (S)-3-Methyl-2-oxopentanoic acid + Enzyme N6-(lipoyl)lysine <=> [Dihydrolipoyllysine-residue (2-methylpropanoyl)transferase] S-(2-methylbutanoyl)dihydrolipoyllysine + CO2 (R04225, EC 1.2.4.4). Catalysed by 2-oxoisovalerate dehydrogenase E1 component subunit alpha: AR543_16855; 2-oxoisovalerate dehydrogenase E1 component subunit beta: AR543_16850.
- Enzyme N6-(dihydrolipoyl)lysine + NAD+ <=> Enzyme N6-(lipoyl)lysine + NADH + H+ (R07618, EC 1.8.1.4). Catalysed by dihydrolipoyl dehydrogenase: AR543_15155, AR543_16860.
- Sinigrin-6-phosphate + H2O <=> Allyl isothiocyanate + Sulfate + D-Glucose 6-phosphate (R13792, EC 3.2.1.86). Catalysed by 6-phospho-beta-glucosidase: AR543_02335, AR543_14850, AR543_15405, AR543_18995.

Other genes on the map
- AR543_00515: nitric oxide synthase oxygenase [K00491; EC 1.14.14.47]
- AR543_11010: phosphate acyltransferase [K03621; EC 2.3.1.274]
- AR543_04260: N-carbamoylputrescine amidase [K12251; EC 3.5.1.53]

Modules complete in this genome
- Valine/isoleucine biosynthesis, pyruvate => valine / 2-oxobutanoate => isoleucine (M00019)
- Cysteine biosynthesis, serine => cysteine (M00021)
- Shikimate pathway, phosphoenolpyruvate + erythrose-4P => chorismate (M00022)
- C10-C20 isoprenoid biosynthesis, bacteria (M00364)
- Histidine biosynthesis, PRPP => histidine (M00026)
- Pantothenate biosynthesis, valine/L-aspartate => pantothenate (M00119)
- Threonine biosynthesis, aspartate => homoserine => threonine (M00018)
- C5 isoprenoid biosynthesis, non-mevalonate pathway (M00096)
- Leucine biosynthesis, 2-oxoisovalerate => 2-oxoisocaproate (M00432)
- dTDP-L-Rha biosynthesis, Glc-1P => dTDP-L-Rha (M00793)
